AGORA2 Streptococcus mutans TCI 82: Glycine, serine, alanine, and threonine metabolism
Organism: Streptococcus mutans TCI 82
14 reactions and 26 genes.

1. aspartate kinase, irreversible
   L-aspartate + ATP -> 4-Phospho-L-aspartate + ADP  (cytosol)
   Genes: K5E_RS0107895 or (K5E_RS0102985 or WP_002279717.1)

2. aspartate-semialdehyde dehydrogenase, EC 1.2.1.11
   L-Aspartate 4-semialdehyde + NADP+ + phosphate <-> 4-Phospho-L-aspartate + H+ + NADPH  (cytosol)
   Genes: (I6L88_RS04405 or K5E_RS0104405) or (I6L88_RS04405 or K5E_RS0104405)
   MetaNetX MNXR832

3. choline dehydrogenase, EC 1.1.1.-, 1.1.1.1
   Choline + NAD+ -> betaine aldehyde + H+ + NADH  (cytosol)
   Genes: K5E_RS0100695 or K5E_RS0108430
   Rhea 33054; KEGG R08557; MetaNetX MNXR96697

4. glycine cleavage complex, EC 2.1.2.10
   S-Aminomethyldihydrolipoylprotein + 5,6,7,8-Tetrahydrofolate -> Dihydrolipolprotein + 5,10-Methylenetetrahydrofolate + Ammonium  (cytosol)
   Genes: WP_002263127.1 or K5E_RS0100200
   MetaNetX MNXR82977

5. glycine-cleavage complex, EC 1.8.1.4
   Dihydrolipolprotein + NAD+ -> H+ + Lipoylprotein + NADH  (cytosol)
   Genes: WP_002263116.1 or WP_002309918.1
   MetaNetX MNXR2572

6. Glycine Hydroxymethyltransferase, Reversible, EC 2.1.2.1
   L-serine + 5,6,7,8-Tetrahydrofolate <-> Glycine + H2O + 5,10-Methylenetetrahydrofolate  (cytosol)
   Genes: WP_002262258.1 or K5E_RS0104880
   Rhea 15484; KEGG R00945; MetaNetX MNXR100142

7. homoserine dehydrogenase (NADH), EC 1.1.1.3
   L-homoserine + NAD+ <-> L-Aspartate 4-semialdehyde + H+ + NADH  (cytosol)
   Genes: (K5E_RS0104295 or WP_002279642.1) or (WP_002279642.1 or K5E_RS0104295)
   MetaNetX MNXR3044

8. homoserine dehydrogenase (NADPH), EC 1.1.1.3
   L-homoserine + NADP+ <-> L-Aspartate 4-semialdehyde + H+ + NADPH  (cytosol)
   Genes: (WP_002279642.1 or K5E_RS0104295) or (K5E_RS0104295 or WP_002279642.1)
   MetaNetX MNXR3045

9. homoserine kinase, EC 2.7.1.39
   ATP + L-homoserine -> ADP + H+ + O-phosphonato-L-homoserine(2-)  (cytosol)
   Genes: K5E_RS0104300 or thrB
   Rhea 13988; KEGG R01771; MetaNetX MNXR100737

10. Threonine Synthase, EC 4.2.3.1
   H2O + O-phosphonato-L-homoserine(2-) -> phosphate + L-threonine  (cytosol)
   Genes: WP_002263406.1 or K5E_RS0100345
   KEGG R01466; MetaNetX MNXR104846

11. L-Threonine Deaminase, EC 4.3.1.19
   L-threonine -> 2-Oxobutanoate + Ammonium  (cytosol)
   Genes: K5E_RS0100995 or WP_002262759.1
   KEGG R00996; MetaNetX MNXR104714

12. 3-Phospho-D-glycerateNAD+ 2-oxidoreductase, EC 1.1.1.95
   3-Phospho-D-glycerate + NAD+ <-> 3-phosphonatooxypyruvate(3-) + H+ + NADH  (cytosol)
   Genes: WP_002262691.1 or K5E_RS0107445
   MetaNetX MNXR4184

13. Phosphoserine Transaminase, EC 2.6.1.52
   3-phosphonatooxypyruvate(3-) + L-glutamate -> 2-Oxoglutarate + O-Phospho-L-serine  (cytosol)
   Genes: K5E_RS0107465 or WP_002262688.1
   Rhea 14332; KEGG R04173; MetaNetX MNXR103225

14. Phosphoserine Phosphatase (L-Serine), EC 3.1.3.3
   H2O + O-Phospho-L-serine -> phosphate + L-serine  (cytosol)
   Genes: K5E_RS0105755
   Rhea 21211; KEGG R00582; MetaNetX MNXR103260

Genes: I6L88_RS04405, K5E_RS0104405, K5E_RS0107895, K5E_RS0102985, WP_002279717.1, K5E_RS0100695, K5E_RS0108430, WP_002263127.1, K5E_RS0100200, WP_002263116.1, WP_002309918.1, WP_002262258.1, K5E_RS0104880, K5E_RS0104295, WP_002279642.1, K5E_RS0104300, thrB, WP_002262691.1, K5E_RS0107445, K5E_RS0107465, WP_002262688.1, K5E_RS0105755, K5E_RS0100995, WP_002262759.1, WP_002263406.1, K5E_RS0100345